One subsystem of AGORA 1.03 Granulicatella elegans ATCC 700633, a genome-scale metabolic model of Granulicatella elegans ATCC 700633: 3 reactions and 2 genes.

1. glutamate racemase, EC 5.1.1.3
   D-Glutamate <=> L-glutamate(1-)  (cytosol)
   Genes: 626369.3.peg.719

2. Glutamine Synthetase, EC 6.3.1.2
   ATP + L-glutamate(1-) + Ammonium => ADP + L-glutamine + H+ + phosphate  (cytosol)
   Genes: 626369.3.peg.1665

3. 1-pyrroline-5-carboxylate dehydrogenase, EC 1.2.1.88, 1.5.1.12
   1-Pyrroline-5-carboxylate + 2 H2O + NAD+ => L-glutamate(1-) + H+ + NADH  (cytosol)

Genes: 626369.3.peg.1665, 626369.3.peg.719

Subsystem: Glutamate metabolism